One subsystem of Path2Models BMID000000142659, a genome-scale metabolic model of Escherichia coli O83:H1 (strain NRG 857C / AIEC): 1 reaction and 1 gene.
The model assigns no subsystems; reactions are grouped by the KEGG pathway of their KEGG reaction, so a group may be only a fragment of its pathway. Arrows are two-way because the pipeline did not curate directions.

- Dimethylallyl diphosphate + polynucleotide <=> diphosphate(3-) + tRNA containing 6-isopentenyladenosine in the intracellular. delta2-isopentenyl-diphosphate:tRNA isopentenyltransferase (EC 2.5.1.75, 2.5.1.8), encoded by NRG857_21200.

Subsystem: Zeatin biosynthesis